Cysteine Metabolism in an organism or community that the file does not name
Subsystem of C_comes (behzadk/ParaGEM), a genome-scale metabolic model of an organism or community that the file does not name. It holds 13 reactions and 11 genes.
The model file names no subsystems; reactions are grouped by the subsystem or pathway that their identifiers have in BiGG, VMH, KEGG or MetaCyc, so a group may be only a fragment of its pathway.

1. Alanyl aminopeptidase (cys-gly) (AMPTASECG), EC 3.4.13.18
   Cys-Gly + H2O → L-Cysteine + Glycine  (cytosol)
   Genes: EEG89438_1 or EEG90178_1

2. Cysteine synthase  Thiosulfate (AHSERL4), EC 2.5.1.47, 2.5.1.49, 4.2.99.8
   O-Acetyl-L-serine + Reduced thioredoxin + Thiosulfate ⇌ Acetate + L-Cysteine + H+ + Sulfite + Oxidized thioredoxin  (cytosol)
   Genes: EEG89274_1

3. Cysteine Desulfhydrase (CYSDS), EC 4.4.1.8
   L-Cysteine + H2O → Hydrogen sulfide + Ammonium + Pyruvate  (cytosol)
   Genes: EEG90006_1

4. Cysteine synthase (CYSS), EC 2.5.1.65
   O-Acetyl-L-serine + Hydrogen sulfide → Acetate + L-Cysteine + H+  (cytosol)
   Genes: EEG89274_1 or EEG89275_1 or EEG90008_1 or EEG91522_1

5. Cysteine desulfurase (CYSDSF)
   L-Cysteine → L-Alanine + Sulfur  (cytosol)
   Genes: EEG89438_1

6. Cysteine synthase (CYSS_2), EC 2.5.1.47, 2.5.1.65
   O-Acetyl-L-serine + Hydrogen sulfide → Acetate + L-Cysteine  (cytosol)
   Genes: EEG89274_1

7. Sulfite reductase  NADPH2 (SULR), EC 1.8.1.2
   5 H+ + 3 NADPH + Sulfite → 3 H2O + Hydrogen sulfide + 3 NADP+  (cytosol)

8. Sulfate adenyltransferase (SADT2), EC 2.7.7.4
   ATP + GTP + H2O + Sulfate → Adenosine 5'-phosphosulfate + GDP + Phosphate + Diphosphate  (cytosol)
   Genes: EEG91251_1

9. Adenylyl-sulfate kinase (ADSK), EC 2.7.1.25
   Adenosine 5'-phosphosulfate + ATP → ADP + H+ + 3'-Phosphoadenylyl sulfate  (cytosol)
   Genes: EEG89587_1

10. Phosphoadenylyl-sulfate reductase (thioredoxin) (PAPSR), EC 1.8.4.8
   3'-Phosphoadenylyl sulfate + Reduced thioredoxin → 2 H+ + Adenosine 3',5'-bisphosphate + Sulfite + Oxidized thioredoxin  (cytosol)
   Genes: EEG91666_1

11. 3',5'-bisphosphate nucleotidase (BPNT), EC 3.1.3.7
   H2O + Adenosine 3',5'-bisphosphate → AMP + Phosphate  (cytosol)

12. Serine O-acetyltransferase (SERAT), EC 2.3.1.30
   Acetyl-CoA + L-Serine ⇌ O-Acetyl-L-serine + CoA  (cytosol)
   Genes: EEG89305_1

13. O-acetyl-L-serine sulfhydrylase (SLCYSS), EC 2.5.1.47
   O-Acetyl-L-serine + Thiosulfate → Acetate + S-Sulfo-L-cysteine  (cytosol)
   Genes: EEG89274_1